A KEGG organism pathway
Organism: Aggregatibacter actinomycetemcomitans D7S-1 (Prokaryotes > Bacteria > other Gammaproteobacteria > Aggregatibacter)
Projected from a reference pathway through KEGG orthologs, so not all of it need apply to this organism.

Reactions
  L-Tyrosine <=> 3-(4-Hydroxyphenyl)pyruvate. L-Tyrosine + 2-Oxoglutarate <=> 3-(4-Hydroxyphenyl)pyruvate + L-Glutamate (R00734, EC 2.6.1.1, 2.6.1.9). Catalysed by aspartate aminotransferase: D7S_00055; histidinol-phosphate aminotransferase: D7S_00527.
  L-Tyrosine <=> Phenol. L-Tyrosine + H2O <=> Phenol + Pyruvate + Ammonia (R00728, EC 4.1.99.2). Catalysed by tyrosine phenol-lyase: D7S_01988.
  3,4-Dihydroxyphenylethyleneglycol <=> 3,4-Dihydroxymandelaldehyde. 3,4-Dihydroxyphenylethyleneglycol + NAD+ <=> 3,4-Dihydroxymandelaldehyde + NADH + H+ (R04880, EC 1.1.1.1). Catalysed by alcohol dehydrogenase: D7S_01499; S-(hydroxymethyl)glutathione dehydrogenase / alcohol dehydrogenase: D7S_01140; acetaldehyde dehydrogenase / alcohol dehydrogenase: D7S_00535.

The pathway described above: Tyrosine metabolism - Aggregatibacter actinomycetemcomitans D7S-1
KEGG pathway aan00350
Class: Metabolism > Amino acid metabolism
